# Biosynthesis of secondary metabolites - Christiangramia salexigens (part 1 of 2)
KEGG pathway grl01110
Organism: Christiangramia salexigens (Prokaryotes > Bacteria > Bacteroidota > Christiangramia)
Genes are placed on KEGG's reference pathway by orthology. The organism may not use every step.
Class: Pathway map

Valine/isoleucine biosynthesis, pyruvate => valine / 2-oxobutanoate => isoleucine (module M00019, complete in this genome)
(1) Pyruvate <=> (S)-2-Acetolactate. (S)-2-Acetolactate + CO2 <=> 2 Pyruvate (R00226, EC 2.2.1.6). Catalysed by acetolactate synthase I/II/III large subunit: LPB144_01715; acetolactate synthase I/III small subunit: LPB144_01720.
(2) (S)-2-Acetolactate <=> 3-Hydroxy-3-methyl-2-oxobutanoic acid (R05071, EC 1.1.1.86). Catalysed by ketol-acid reductoisomerase: LPB144_01725.
(3) 3-Hydroxy-3-methyl-2-oxobutanoic acid <=> (R)-2,3-Dihydroxy-3-methylbutanoate. (R)-2,3-Dihydroxy-3-methylbutanoate + NADP+ <=> 3-Hydroxy-3-methyl-2-oxobutanoic acid + NADPH + H+ (R04440, EC 1.1.1.86). Catalysed by ketol-acid reductoisomerase: LPB144_01725.
Alternative to steps 2-3: (S)-2-Acetolactate => (R)-2,3-Dihydroxy-3-methylbutanoate. (R)-2,3-Dihydroxy-3-methylbutanoate + NADP+ <=> (S)-2-Acetolactate + NADPH + H+ (R04439, EC 1.1.1.86). Catalysed by ketol-acid reductoisomerase: LPB144_01725.
(4) (R)-2,3-Dihydroxy-3-methylbutanoate <=> 3-Methyl-2-oxobutanoic acid. (R)-2,3-Dihydroxy-3-methylbutanoate <=> 3-Methyl-2-oxobutanoic acid + H2O (R04441, EC 4.2.1.9). Catalysed by dihydroxy-acid dehydratase: LPB144_01710.
(5) 3-Methyl-2-oxobutanoic acid <=> L-Valine. L-Valine + 2-Oxoglutarate <=> 3-Methyl-2-oxobutanoic acid + L-Glutamate (R01214, EC 2.6.1.42). Catalysed by branched-chain amino acid aminotransferase: LPB144_04320, LPB144_06905.
(6) New starting compound: 2-Oxobutanoate <=> (S)-2-Aceto-2-hydroxybutanoate. Pyruvate + 2-Oxobutanoate <=> (S)-2-Aceto-2-hydroxybutanoate + CO2 (R08648, EC 2.2.1.6). Catalysed by acetolactate synthase I/II/III large subunit: LPB144_01715; acetolactate synthase I/III small subunit: LPB144_01720.
(7) (S)-2-Aceto-2-hydroxybutanoate <=> (R)-3-Hydroxy-3-methyl-2-oxopentanoate (R05069, EC 1.1.1.86). Catalysed by ketol-acid reductoisomerase: LPB144_01725.
(8) (R)-3-Hydroxy-3-methyl-2-oxopentanoate <=> (R)-2,3-Dihydroxy-3-methylpentanoate. (R)-2,3-Dihydroxy-3-methylpentanoate + NADP+ <=> (R)-3-Hydroxy-3-methyl-2-oxopentanoate + NADPH + H+ (R05068, EC 1.1.1.86). Catalysed by ketol-acid reductoisomerase: LPB144_01725.
(9) (R)-2,3-Dihydroxy-3-methylpentanoate <=> (S)-3-Methyl-2-oxopentanoic acid. (R)-2,3-Dihydroxy-3-methylpentanoate <=> (S)-3-Methyl-2-oxopentanoic acid + H2O (R05070, EC 4.2.1.9). Catalysed by dihydroxy-acid dehydratase: LPB144_01710.
(10) (S)-3-Methyl-2-oxopentanoic acid <=> L-Isoleucine. L-Isoleucine + 2-Oxoglutarate <=> (S)-3-Methyl-2-oxopentanoic acid + L-Glutamate (R02199, EC 2.6.1.42). Catalysed by branched-chain amino acid aminotransferase: LPB144_04320, LPB144_06905.

Histidine biosynthesis, PRPP => histidine (module M00026, complete in this genome)
(1) 5-Phospho-alpha-D-ribose 1-diphosphate <=> 1-(5-Phospho-D-ribosyl)-ATP. 1-(5-Phospho-D-ribosyl)-ATP + Diphosphate <=> ATP + 5-Phospho-alpha-D-ribose 1-diphosphate (R01071, EC 2.4.2.17). Catalysed by ATP phosphoribosyltransferase: LPB144_03195.
(2) 1-(5-Phospho-D-ribosyl)-ATP <=> Phosphoribosyl-AMP. 1-(5-Phospho-D-ribosyl)-ATP + H2O <=> Phosphoribosyl-AMP + Diphosphate (R04035, EC 3.6.1.31). Catalysed by phosphoribosyl-AMP cyclohydrolase / phosphoribosyl-ATP pyrophosphohydrolase: LPB144_03230.
(3) Phosphoribosyl-AMP <=> 5-(5-Phospho-D-ribosylaminoformimino)-1-(5-phosphoribosyl)-imidazole-4-carboxamide. Phosphoribosyl-AMP + H2O <=> 5-(5-Phospho-D-ribosylaminoformimino)-1-(5-phosphoribosyl)-imidazole-4-carboxamide (R04037, EC 3.5.4.19). Catalysed by phosphoribosyl-AMP cyclohydrolase / phosphoribosyl-ATP pyrophosphohydrolase: LPB144_03230.
(4) 5-(5-Phospho-D-ribosylaminoformimino)-1-(5-phosphoribosyl)-imidazole-4-carboxamide <=> N-(5'-Phospho-D-1'-ribulosylformimino)-5-amino-1-(5''-phospho-D-ribosyl)-4-imidazolecarboxamide (R04640, EC 5.3.1.16). Catalysed by phosphoribosylformimino-5-aminoimidazole carboxamide ribotide isomerase: LPB144_03220.
(5) N-(5'-Phospho-D-1'-ribulosylformimino)-5-amino-1-(5''-phospho-D-ribosyl)-4-imidazolecarboxamide <=> D-erythro-1-(Imidazol-4-yl)glycerol 3-phosphate. N-(5'-Phospho-D-1'-ribulosylformimino)-5-amino-1-(5''-phospho-D-ribosyl)-4-imidazolecarboxamide + L-Glutamine <=> D-erythro-1-(Imidazol-4-yl)glycerol 3-phosphate + 1-(5'-Phosphoribosyl)-5-amino-4-imidazolecarboxamide + L-Glutamate (R04558, EC 4.3.2.10). Catalysed by imidazole glycerol-phosphate synthase subunit HisF: LPB144_03225; imidazole glycerol-phosphate synthase subunit HisH: LPB144_03215.
(6) D-erythro-1-(Imidazol-4-yl)glycerol 3-phosphate <=> 3-(Imidazol-4-yl)-2-oxopropyl phosphate. D-erythro-1-(Imidazol-4-yl)glycerol 3-phosphate <=> 3-(Imidazol-4-yl)-2-oxopropyl phosphate + H2O (R03457, EC 4.2.1.19). Catalysed by imidazoleglycerol-phosphate dehydratase / histidinol-phosphatase: LPB144_03210.
(7) 3-(Imidazol-4-yl)-2-oxopropyl phosphate <=> L-Histidinol phosphate. L-Histidinol phosphate + 2-Oxoglutarate <=> 3-(Imidazol-4-yl)-2-oxopropyl phosphate + L-Glutamate (R03243, EC 2.6.1.9). Catalysed by histidinol-phosphate aminotransferase: LPB144_03205.
(8) L-Histidinol phosphate <=> L-Histidinol. L-Histidinol phosphate + H2O <=> L-Histidinol + Orthophosphate (R03013, EC 3.1.3.15). Catalysed by imidazoleglycerol-phosphate dehydratase / histidinol-phosphatase: LPB144_03210.
(9) L-Histidinol <=> L-Histidinal. L-Histidinol + NAD+ <=> L-Histidinal + NADH + H+ (R03012, EC 1.1.1.23). Catalysed by histidinol dehydrogenase: LPB144_03200.
(10) L-Histidinal <=> L-Histidine. L-Histidinal + H2O + NAD+ <=> L-Histidine + NADH + H+ (R01163, EC 1.1.1.23). Catalysed by histidinol dehydrogenase: LPB144_03200.

Heme biosynthesis, plants and bacteria, glutamate => heme (module M00121, complete in this genome)
(1) L-Glutamate <=> L-Glutamyl-tRNA(Glu). tRNA(Glu) + L-Glutamate + ATP <=> L-Glutamyl-tRNA(Glu) + Diphosphate + AMP (R05578, EC 6.1.1.17). Catalysed by glutamyl-tRNA synthetase: LPB144_10445.
(2) L-Glutamyl-tRNA(Glu) <=> (S)-4-Amino-5-oxopentanoate. L-Glutamyl-tRNA(Glu) + NADPH + H+ <=> (S)-4-Amino-5-oxopentanoate + tRNA(Glu) + NADP+ (R04109, EC 1.2.1.70). Catalysed by glutamyl-tRNA reductase: LPB144_10795.
(3) (S)-4-Amino-5-oxopentanoate <=> 5-Aminolevulinate. 5-Aminolevulinate <=> (S)-4-Amino-5-oxopentanoate (R02272, EC 5.4.3.8). Catalysed by glutamate-1-semialdehyde 2,1-aminomutase: LPB144_07980.
(4) 5-Aminolevulinate <=> Porphobilinogen. 2 5-Aminolevulinate <=> Porphobilinogen + 2 H2O (R00036, EC 4.2.1.24). Catalysed by porphobilinogen synthase: LPB144_10770.
(5) Porphobilinogen <=> Hydroxymethylbilane. 4 Porphobilinogen + H2O <=> Hydroxymethylbilane + 4 Ammonia (R00084, EC 2.5.1.61). Catalysed by hydroxymethylbilane synthase: LPB144_10790.
(6) Hydroxymethylbilane <=> Uroporphyrinogen III. Hydroxymethylbilane <=> Uroporphyrinogen III + H2O (R03165, EC 4.2.1.75). Catalysed by uroporphyrinogen-III synthase: LPB144_08665, LPB144_10785.
(7) Uroporphyrinogen III <=> Coproporphyrinogen III. Uroporphyrinogen III <=> Coproporphyrinogen III + 4 CO2 (R03197, EC 4.1.1.37). Catalysed by uroporphyrinogen decarboxylase: LPB144_10780.
(8) Coproporphyrinogen III <=> Protoporphyrinogen IX. Coproporphyrinogen III + Oxygen <=> Protoporphyrinogen IX + 2 CO2 + 2 H2O (R03220, EC 1.3.3.3). Catalysed by coproporphyrinogen III oxidase: LPB144_10775.
(9) Protoporphyrinogen IX => Protoporphyrin. Protoporphyrinogen IX + 3 Acceptor <=> Protoporphyrin + 3 Reduced acceptor (R12605, EC 1.3.99.-). Catalysed by protoporphyrinogen IX oxidase: LPB144_10825.
(10) Protoporphyrin <=> Heme. Protoporphyrin + Fe2+ <=> Heme + 2 H+ (R00310, EC 4.98.1.1). Catalysed by protoporphyrin/coproporphyrin ferrochelatase: LPB144_10810.

Lysine biosynthesis, DAP aminotransferase pathway, aspartate => lysine (module M00527, complete in this genome)
(1) L-Aspartate <=> 4-Phospho-L-aspartate. ATP + L-Aspartate <=> ADP + 4-Phospho-L-aspartate (R00480, EC 2.7.2.4). Catalysed by aspartate kinase: LPB144_03805, LPB144_09495; bifunctional aspartokinase / homoserine dehydrogenase 1: LPB144_02250.
(2) 4-Phospho-L-aspartate <=> L-Aspartate 4-semialdehyde. L-Aspartate 4-semialdehyde + Orthophosphate + NADP+ <=> 4-Phospho-L-aspartate + NADPH + H+ (R02291, EC 1.2.1.11). Catalysed by aspartate-semialdehyde dehydrogenase: LPB144_10225.
(3) L-Aspartate 4-semialdehyde <=> (2S,4S)-4-Hydroxy-2,3,4,5-tetrahydrodipicolinate. L-Aspartate 4-semialdehyde + Pyruvate <=> (2S,4S)-4-Hydroxy-2,3,4,5-tetrahydrodipicolinate + H2O (R10147, EC 4.3.3.7). Catalysed by 4-hydroxy-tetrahydrodipicolinate synthase: LPB144_00560.
(4) (2S,4S)-4-Hydroxy-2,3,4,5-tetrahydrodipicolinate <=> 2,3,4,5-Tetrahydrodipicolinate. 2,3,4,5-Tetrahydrodipicolinate + NAD+ + H2O <=> (2S,4S)-4-Hydroxy-2,3,4,5-tetrahydrodipicolinate + NADH + H+ (R04198, EC 1.17.1.8). Catalysed by 4-hydroxy-tetrahydrodipicolinate reductase: LPB144_01195. Alternatively: 2,3,4,5-Tetrahydrodipicolinate + NADP+ + H2O <=> (2S,4S)-4-Hydroxy-2,3,4,5-tetrahydrodipicolinate + NADPH + H+ (R04199, EC 1.17.1.8). Catalysed by 4-hydroxy-tetrahydrodipicolinate reductase: LPB144_01195.
(5) 2,3,4,5-Tetrahydrodipicolinate <=> LL-2,6-Diaminoheptanedioate. LL-2,6-Diaminoheptanedioate + 2-Oxoglutarate <=> 2,3,4,5-Tetrahydrodipicolinate + L-Glutamate + H2O (R07613, EC 2.6.1.83). Catalysed by LL-diaminopimelate aminotransferase: LPB144_07545.
(6) LL-2,6-Diaminoheptanedioate <=> meso-2,6-Diaminoheptanedioate (R02735, EC 5.1.1.7). Catalysed by diaminopimelate epimerase: LPB144_00455.
(7) meso-2,6-Diaminoheptanedioate <=> L-Lysine. meso-2,6-Diaminoheptanedioate <=> L-Lysine + CO2 (R00451, EC 4.1.1.20). Catalysed by diaminopimelate decarboxylase: LPB144_00940.

Tryptophan biosynthesis, chorismate => tryptophan (module M00023, complete in this genome)
(1) Chorismate <=> Anthranilate. Chorismate + Ammonia <=> Anthranilate + Pyruvate + H2O (R00985, EC 4.1.3.27). Catalysed by anthranilate synthase component I: LPB144_13225; anthranilate synthase component II: LPB144_13220. Alternatively: Chorismate + L-Glutamine <=> Anthranilate + Pyruvate + L-Glutamate (R00986, EC 4.1.3.27). Catalysed by anthranilate synthase component I: LPB144_13225; anthranilate synthase component II: LPB144_13220.
(2) Anthranilate <=> N-(5-Phospho-D-ribosyl)anthranilate. N-(5-Phospho-D-ribosyl)anthranilate + Diphosphate <=> Anthranilate + 5-Phospho-alpha-D-ribose 1-diphosphate (R01073, EC 2.4.2.18). Catalysed by anthranilate phosphoribosyltransferase: LPB144_13215.
(3) N-(5-Phospho-D-ribosyl)anthranilate <=> 1-(2-Carboxyphenylamino)-1-deoxy-D-ribulose 5-phosphate (R03509, EC 5.3.1.24). Catalysed by phosphoribosylanthranilate isomerase: LPB144_13205.
(4) 1-(2-Carboxyphenylamino)-1-deoxy-D-ribulose 5-phosphate <=> Indoleglycerol phosphate. 1-(2-Carboxyphenylamino)-1-deoxy-D-ribulose 5-phosphate <=> Indoleglycerol phosphate + CO2 + H2O (R03508, EC 4.1.1.48). Catalysed by indole-3-glycerol phosphate synthase: LPB144_13210.
(5) Indoleglycerol phosphate <=> L-Tryptophan. L-Serine + Indoleglycerol phosphate <=> L-Tryptophan + D-Glyceraldehyde 3-phosphate + H2O (R02722, EC 4.2.1.20). Catalysed by tryptophan synthase alpha chain: LPB144_13195; tryptophan synthase beta chain: LPB144_13200.

Threonine biosynthesis, aspartate => homoserine => threonine (module M00018, complete in this genome)
(1) L-Aspartate <=> 4-Phospho-L-aspartate. Reaction R00480 (LPB144_03805, LPB144_09495, LPB144_02250), as in step 1 of module M00527.
(2) 4-Phospho-L-aspartate <=> L-Aspartate 4-semialdehyde. Reaction R02291 (LPB144_10225), as in step 2 of module M00527.
(3) L-Aspartate 4-semialdehyde <=> L-Homoserine. L-Homoserine + NAD+ <=> L-Aspartate 4-semialdehyde + NADH + H+ (R01773, EC 1.1.1.3). Catalysed by bifunctional aspartokinase / homoserine dehydrogenase 1: LPB144_02250. Alternatively: L-Homoserine + NADP+ <=> L-Aspartate 4-semialdehyde + NADPH + H+ (R01775, EC 1.1.1.3). Catalysed by bifunctional aspartokinase / homoserine dehydrogenase 1: LPB144_02250.
(4) L-Homoserine <=> O-Phospho-L-homoserine. ATP + L-Homoserine <=> ADP + O-Phospho-L-homoserine (R01771, EC 2.7.1.39). Catalysed by homoserine kinase: LPB144_02255.
(5) O-Phospho-L-homoserine <=> L-Threonine. O-Phospho-L-homoserine + H2O <=> L-Threonine + Orthophosphate (R01466, EC 4.2.3.1). Catalysed by threonine synthase: LPB144_02260.

Lycopene biosynthesis, geranylgeranyl-PP => lycopene (module M00097, complete in this genome)
(1) Geranylgeranyl diphosphate <=> Prephytoene diphosphate. 2 Geranylgeranyl diphosphate <=> Diphosphate + Prephytoene diphosphate (R02065, EC 2.5.1.32). Catalysed by 15-cis-phytoene synthase: LPB144_00255.
(2) Prephytoene diphosphate <=> 15-cis-Phytoene. Prephytoene diphosphate <=> Diphosphate + 15-cis-Phytoene (R04218, EC 2.5.1.32). Catalysed by 15-cis-phytoene synthase: LPB144_00255.
(3) 15-cis-Phytoene <=> 15,9'-dicis-Phytofluene. Reaction R09653. No gene is listed for this step.
(4) 15,9'-dicis-Phytofluene <=> 9,15,9'-tricis-zeta-Carotene. Reaction R09654. No gene is listed for this step.
(5) 9,15,9'-tricis-zeta-Carotene <=> 9,9'-dicis-zeta-Carotene. Reaction R09655. No gene is listed for this step.
(6) 9,9'-dicis-zeta-Carotene <=> 7,9,9'-tricis-Neurosporene. Reaction R09656. No gene is listed for this step.
(7) 7,9,9'-tricis-Neurosporene <=> 7,9,7',9'-tetracis-Lycopene. Reaction R09658. No gene is listed for this step.
(8) 7,9,7',9'-tetracis-Lycopene <=> Lycopene. Reaction R07512. No gene is listed for this step.
(9) From the product of step 2: 15-cis-Phytoene <=> all-trans-Phytofluene. 15-cis-Phytoene + Acceptor <=> all-trans-Phytofluene + Reduced acceptor (R09692, EC 1.3.99.28, 1.3.99.29, 1.3.99.31). Catalysed by phytoene desaturase: LPB144_00260.
(10) all-trans-Phytofluene <=> all-trans-zeta-Carotene. all-trans-Phytofluene + Acceptor <=> all-trans-zeta-Carotene + Reduced acceptor (R04787, EC 1.3.99.28, 1.3.99.29, 1.3.99.31). Catalysed by phytoene desaturase: LPB144_00260.
(11) all-trans-zeta-Carotene <=> all-trans-Neurosporene. all-trans-zeta-Carotene + Reduced acceptor + Oxygen <=> all-trans-Neurosporene + 2 H2O + Acceptor (R04798, EC 1.3.99.26, 1.3.99.28, 1.3.99.31). Catalysed by phytoene desaturase: LPB144_00260.
(12) all-trans-Neurosporene <=> Lycopene. all-trans-Neurosporene + Reduced acceptor + Oxygen <=> Lycopene + Acceptor + 2 H2O (R04800, EC 1.3.99.26, 1.3.99.31). Catalysed by phytoene desaturase: LPB144_00260.

Pantothenate biosynthesis, valine/L-aspartate => pantothenate (module M00119, complete in this genome)
(1) L-Valine <=> 3-Methyl-2-oxobutanoic acid. Reaction R01214 (LPB144_04320, LPB144_06905), as in step 5 of module M00019.
(2) 3-Methyl-2-oxobutanoic acid <=> 2-Dehydropantoate. 5,10-Methylenetetrahydrofolate + 3-Methyl-2-oxobutanoic acid + H2O <=> Tetrahydrofolate + 2-Dehydropantoate (R01226, EC 2.1.2.11). Catalysed by 3-methyl-2-oxobutanoate hydroxymethyltransferase: LPB144_01815.
(3) 2-Dehydropantoate <=> (R)-Pantoate. (R)-Pantoate + NADP+ <=> 2-Dehydropantoate + NADPH + H+ (R02472, EC 1.1.1.169). Catalysed by 2-dehydropantoate 2-reductase: LPB144_11540.
(4) New starting compound: L-Aspartate <=> beta-Alanine. L-Aspartate <=> beta-Alanine + CO2 (R00489, EC 4.1.1.11). Catalysed by aspartate 1-decarboxylase: LPB144_09385.
(5) (R)-Pantoate + beta-Alanine <=> Pantothenate. ATP + (R)-Pantoate + beta-Alanine <=> AMP + Diphosphate + Pantothenate (R02473, EC 6.3.2.1). Catalysed by pantoate--beta-alanine ligase: LPB144_09380.

Leucine biosynthesis, 2-oxoisovalerate => 2-oxoisocaproate (module M00432, complete in this genome)
(1) 3-Methyl-2-oxobutanoic acid + Acetyl-CoA <=> alpha-Isopropylmalate. alpha-Isopropylmalate + CoA <=> Acetyl-CoA + 3-Methyl-2-oxobutanoic acid + H2O (R01213, EC 2.3.3.13). Catalysed by 2-isopropylmalate synthase: LPB144_01795.
(2) alpha-Isopropylmalate <=> (2R,3S)-3-Isopropylmalate. alpha-Isopropylmalate <=> 2-Isopropylmaleate + H2O (R03968, EC 4.2.1.33). Catalysed by 3-isopropylmalate/(R)-2-methylmalate dehydratase large subunit: LPB144_01790; 3-isopropylmalate/(R)-2-methylmalate dehydratase small subunit: LPB144_01785. Then: (2R,3S)-3-Isopropylmalate <=> 2-Isopropylmaleate + H2O (R04001, EC 4.2.1.33). Catalysed by 3-isopropylmalate/(R)-2-methylmalate dehydratase large subunit: LPB144_01790; 3-isopropylmalate/(R)-2-methylmalate dehydratase small subunit: LPB144_01785.
(3) (2R,3S)-3-Isopropylmalate => 4-Methyl-2-oxopentanoate. (2R,3S)-3-Isopropylmalate + NAD+ <=> (2S)-2-Isopropyl-3-oxosuccinate + NADH + H+ (R04426, EC 1.1.1.85). Catalysed by 3-isopropylmalate dehydrogenase: LPB144_01780. Then: 4-Methyl-2-oxopentanoate + CO2 <=> (2S)-2-Isopropyl-3-oxosuccinate (R01652). Non-enzymatic.

dTDP-L-Rha biosynthesis, Glc-1P => dTDP-L-Rha (module M00793, complete in this genome)
(1) D-Glucose 1-phosphate <=> dTDP-glucose. dTTP + D-Glucose 1-phosphate <=> Diphosphate + dTDP-glucose (R02328, EC 2.7.7.24). Catalysed by glucose-1-phosphate thymidylyltransferase: LPB144_02055, LPB144_08470, LPB144_10650.
(2) dTDP-glucose <=> dTDP-4-oxo-6-deoxy-D-glucose. dTDP-glucose <=> dTDP-4-oxo-6-deoxy-D-glucose + H2O (R06513, EC 4.2.1.46). Catalysed by dTDP-glucose 4,6-dehydratase: LPB144_02050, LPB144_08475, LPB144_10530.
(3) dTDP-4-oxo-6-deoxy-D-glucose <=> dTDP-4-dehydro-beta-L-rhamnose (R06514, EC 5.1.3.13). Catalysed by dTDP-4-dehydrorhamnose 3,5-epimerase: LPB144_10520.
(4) dTDP-4-dehydro-beta-L-rhamnose <=> dTDP-L-rhamnose. dTDP-L-rhamnose + NADP+ <=> dTDP-4-dehydro-beta-L-rhamnose + NADPH + H+ (R02777, EC 1.1.1.133). Catalysed by dTDP-4-dehydrorhamnose reductase: LPB144_10525.

Zeaxanthin biosynthesis, lycopene => beta-carotene => zeaxanthin (module M01045, complete in this genome)
(1) Lycopene <=> gamma-Carotene (R05341, EC 5.5.1.19). Catalysed by lycopene beta-cyclase: LPB144_00245.
(2) gamma-Carotene <=> beta-Carotene (R03824, EC 5.5.1.19). Catalysed by lycopene beta-cyclase: LPB144_00245.
(3) beta-Carotene <=> beta-Cryptoxanthin. beta-Carotene + 2 Reduced ferredoxin + H+ + Oxygen <=> beta-Cryptoxanthin + 2 Oxidized ferredoxin + H2O (R07558, EC 1.14.15.24). Catalysed by beta-carotene 3-hydroxylase: LPB144_00250.
(4) beta-Cryptoxanthin <=> Zeaxanthin. beta-Cryptoxanthin + 2 Reduced ferredoxin + H+ + Oxygen <=> Zeaxanthin + 2 Oxidized ferredoxin + H2O (R07559, EC 1.14.15.24). Catalysed by beta-carotene 3-hydroxylase: LPB144_00250.

C10-C20 isoprenoid biosynthesis, bacteria (module M00364, complete in this genome)
(1) Dimethylallyl diphosphate + Isopentenyl diphosphate <=> Geranyl diphosphate. Dimethylallyl diphosphate + Isopentenyl diphosphate <=> Diphosphate + Geranyl diphosphate (R01658, EC 2.5.1.1). Catalysed by geranylgeranyl diphosphate synthase, type II: LPB144_11360.
(2) Geranyl diphosphate + Isopentenyl diphosphate <=> trans,trans-Farnesyl diphosphate. Geranyl diphosphate + Isopentenyl diphosphate <=> Diphosphate + trans,trans-Farnesyl diphosphate (R02003, EC 2.5.1.10). Catalysed by geranylgeranyl diphosphate synthase, type II: LPB144_11360.
(3) trans,trans-Farnesyl diphosphate + Isopentenyl diphosphate <=> Geranylgeranyl diphosphate. trans,trans-Farnesyl diphosphate + Isopentenyl diphosphate <=> Diphosphate + Geranylgeranyl diphosphate (R02061, EC 2.5.1.29). Catalysed by geranylgeranyl diphosphate synthase, type II: LPB144_11360.

Riboflavin biosynthesis, plants and bacteria, GTP => riboflavin/FMN/FAD (module M00125, partly present)
(1) GTP <=> 2,5-Diamino-6-(5-phospho-D-ribosylamino)pyrimidin-4(3H)-one. GTP + 4 H2O <=> Formate + 2,5-Diamino-6-(5-phospho-D-ribosylamino)pyrimidin-4(3H)-one + 2 Orthophosphate (R00425, EC 3.5.4.25). Catalysed by 3,4-dihydroxy 2-butanone 4-phosphate synthase / GTP cyclohydrolase II: LPB144_01445.
(2) 2,5-Diamino-6-(5-phospho-D-ribosylamino)pyrimidin-4(3H)-one <=> 5-Amino-6-(5'-phosphoribosylamino)uracil. 2,5-Diamino-6-(5-phospho-D-ribosylamino)pyrimidin-4(3H)-one + H2O <=> 5-Amino-6-(5'-phosphoribosylamino)uracil + Ammonia (R03459, EC 3.5.4.26). Catalysed by diaminohydroxyphosphoribosylaminopyrimidine deaminase / 5-amino-6-(5-phosphoribosylamino)uracil reductase: LPB144_00510.
(3) 5-Amino-6-(5'-phosphoribosylamino)uracil <=> 5-Amino-6-(5'-phospho-D-ribitylamino)uracil. 5-Amino-6-(5'-phospho-D-ribitylamino)uracil + NADP+ <=> 5-Amino-6-(5'-phosphoribosylamino)uracil + NADPH + H+ (R03458, EC 1.1.1.193). Catalysed by diaminohydroxyphosphoribosylaminopyrimidine deaminase / 5-amino-6-(5-phosphoribosylamino)uracil reductase: LPB144_00510.
(4) 5-Amino-6-(5'-phospho-D-ribitylamino)uracil <=> 5-Amino-6-(1-D-ribitylamino)uracil. Reaction R07280. No gene is listed for this step.
(5) New starting compound: D-Ribulose 5-phosphate <=> L-3,4-Dihydroxybutan-2-one 4-phosphate. D-Ribulose 5-phosphate <=> L-3,4-Dihydroxybutan-2-one 4-phosphate + Formate (R07281, EC 4.1.99.12). Catalysed by 3,4-dihydroxy 2-butanone 4-phosphate synthase / GTP cyclohydrolase II: LPB144_01445.
(6) 5-Amino-6-(1-D-ribitylamino)uracil + L-3,4-Dihydroxybutan-2-one 4-phosphate <=> 6,7-Dimethyl-8-(D-ribityl)lumazine. 5-Amino-6-(1-D-ribitylamino)uracil + L-3,4-Dihydroxybutan-2-one 4-phosphate <=> 6,7-Dimethyl-8-(D-ribityl)lumazine + 2 H2O + Orthophosphate (R04457, EC 2.5.1.78). Catalysed by 6,7-dimethyl-8-ribityllumazine synthase: LPB144_01155.
(7) 6,7-Dimethyl-8-(D-ribityl)lumazine <=> Riboflavin. 2 6,7-Dimethyl-8-(D-ribityl)lumazine <=> Riboflavin + 5-Amino-6-(1-D-ribitylamino)uracil (R00066, EC 2.5.1.9). Catalysed by riboflavin synthase: LPB144_10285.
(8) Riboflavin <=> FMN. ATP + Riboflavin <=> ADP + FMN (R00549, EC 2.7.1.26). Catalysed by riboflavin kinase / FMN adenylyltransferase: LPB144_09550.
(9) FMN <=> FAD. ATP + FMN <=> Diphosphate + FAD (R00161, EC 2.7.7.2). Catalysed by riboflavin kinase / FMN adenylyltransferase: LPB144_09550.

Menaquinone biosynthesis, chorismate (+ polyprenyl-PP) => menaquinol (module M00116, partly present)
(1) Chorismate <=> Isochorismate (R01717, EC 5.4.4.2). Catalysed by isochorismate synthase: LPB144_01885.
(2) Isochorismate <=> 2-Succinyl-5-enolpyruvyl-6-hydroxy-3-cyclohexene-1-carboxylate. Isochorismate + 2-Oxoglutarate <=> 2-Succinyl-5-enolpyruvyl-6-hydroxy-3-cyclohexene-1-carboxylate + CO2 (R08165, EC 2.2.1.9). Catalysed by 2-succinyl-5-enolpyruvyl-6-hydroxy-3-cyclohexene-1-carboxylate synthase: LPB144_01890.
(3) 2-Succinyl-5-enolpyruvyl-6-hydroxy-3-cyclohexene-1-carboxylate <=> (1R,6R)-6-Hydroxy-2-succinylcyclohexa-2,4-diene-1-carboxylate. Reaction R08166. No gene is listed for this step.
(4) (1R,6R)-6-Hydroxy-2-succinylcyclohexa-2,4-diene-1-carboxylate <=> 2-Succinylbenzoate. 2-Succinylbenzoate + H2O <=> (1R,6R)-6-Hydroxy-2-succinylcyclohexa-2,4-diene-1-carboxylate (R04031, EC 4.2.1.113). Catalysed by o-succinylbenzoate synthase: LPB144_06085.
(5) 2-Succinylbenzoate <=> 2-Succinylbenzoyl-CoA. ATP + 2-Succinylbenzoate + CoA <=> AMP + Diphosphate + 2-Succinylbenzoyl-CoA (R04030, EC 6.2.1.26). Catalysed by o-succinylbenzoate---CoA ligase: LPB144_06075.
(6) 2-Succinylbenzoyl-CoA <=> 1,4-Dihydroxy-2-naphthoyl-CoA. 2-Succinylbenzoyl-CoA <=> 1,4-Dihydroxy-2-naphthoyl-CoA + H2O (R07263, EC 4.1.3.36). Catalysed by naphthoate synthase: LPB144_01915.
(7) 1,4-Dihydroxy-2-naphthoyl-CoA <=> 1,4-Dihydroxy-2-naphthoate. 1,4-Dihydroxy-2-naphthoyl-CoA + H2O <=> 1,4-Dihydroxy-2-naphthoate + CoA (R07262, EC 3.1.2.28). Catalysed by 1,4-dihydroxy-2-naphthoyl-CoA hydrolase: LPB144_01880.
(8) 1,4-Dihydroxy-2-naphthoate + all-trans-Polyprenyl diphosphate <=> Demethylmenaquinol. all-trans-Polyprenyl diphosphate + 1,4-Dihydroxy-2-naphthoate <=> Demethylmenaquinol + Diphosphate + CO2 (R10757, EC 2.5.1.74). Catalysed by 1,4-dihydroxy-2-naphthoate polyprenyltransferase: LPB144_06095.
(9) Demethylmenaquinol <=> Menaquinol. Demethylmenaquinol + S-Adenosyl-L-methionine <=> Menaquinol + S-Adenosyl-L-homocysteine (R09736, EC 2.1.1.163). Catalysed by demethylmenaquinone methyltransferase / 2-methoxy-6-polyprenyl-1,4-benzoquinol methylase: LPB144_07295.

Siroheme biosynthesis, glutamyl-tRNA => siroheme (module M00846, partly present)
(1) L-Glutamyl-tRNA(Glu) <=> (S)-4-Amino-5-oxopentanoate. Reaction R04109 (LPB144_10795), as in step 2 of module M00121.
(2) (S)-4-Amino-5-oxopentanoate <=> 5-Aminolevulinate. Reaction R02272 (LPB144_07980), as in step 3 of module M00121.
(3) 5-Aminolevulinate <=> Porphobilinogen. Reaction R00036 (LPB144_10770), as in step 4 of module M00121.
(4) Porphobilinogen <=> Hydroxymethylbilane. Reaction R00084 (LPB144_10790), as in step 5 of module M00121.
(5) Hydroxymethylbilane <=> Uroporphyrinogen III. Reaction R03165 (LPB144_08665, LPB144_10785), as in step 6 of module M00121.
(6) Uroporphyrinogen III <=> Precorrin 2. 2 S-Adenosyl-L-methionine + Uroporphyrinogen III <=> 2 S-Adenosyl-L-homocysteine + Precorrin 2 (R03194, EC 2.1.1.107). Catalysed by uroporphyrin-III C-methyltransferase: LPB144_07600.
(7) Precorrin 2 <=> Sirohydrochlorin. Precorrin 2 + NAD+ <=> Sirohydrochlorin + NADH + H+ (R03947, EC 1.3.1.76). Catalysed by precorrin-2 dehydrogenase: LPB144_07595.
(8) Sirohydrochlorin <=> Siroheme. Reaction R02864. No gene is listed for this step.

Shikimate pathway, phosphoenolpyruvate + erythrose-4P => chorismate (module M00022, partly present)
(1) Phosphoenolpyruvate + D-Erythrose 4-phosphate <=> 2-Dehydro-3-deoxy-D-arabino-heptonate 7-phosphate. Reaction R01826. No gene is listed for this step.
(2) 2-Dehydro-3-deoxy-D-arabino-heptonate 7-phosphate <=> 3-Dehydroquinate. 2-Dehydro-3-deoxy-D-arabino-heptonate 7-phosphate <=> 3-Dehydroquinate + Orthophosphate (R03083, EC 4.2.3.4). Catalysed by 3-dehydroquinate synthase: LPB144_04060.
(3) 3-Dehydroquinate <=> 3-Dehydroshikimate. 3-Dehydroquinate <=> 3-Dehydroshikimate + H2O (R03084, EC 4.2.1.10). Catalysed by 3-dehydroquinate dehydratase II: LPB144_02705.
(4) 3-Dehydroshikimate <=> Shikimate. Reaction R02413. No gene is listed for this step.
(5) Shikimate <=> Shikimate 3-phosphate. ATP + Shikimate <=> ADP + Shikimate 3-phosphate (R02412, EC 2.7.1.71). Catalysed by shikimate kinase: LPB144_00285.
(6) Shikimate 3-phosphate <=> 5-O-(1-Carboxyvinyl)-3-phosphoshikimate. Phosphoenolpyruvate + Shikimate 3-phosphate <=> Orthophosphate + 5-O-(1-Carboxyvinyl)-3-phosphoshikimate (R03460, EC 2.5.1.19). Catalysed by 3-phosphoshikimate 1-carboxyvinyltransferase: LPB144_07495.
(7) 5-O-(1-Carboxyvinyl)-3-phosphoshikimate <=> Chorismate. 5-O-(1-Carboxyvinyl)-3-phosphoshikimate <=> Chorismate + Orthophosphate (R01714, EC 4.2.3.5). Catalysed by chorismate synthase: LPB144_03535.

Glyoxylate cycle (module M00012, partly present)
(1) Acetyl-CoA + Oxaloacetate <=> Citrate. Citrate + CoA <=> Acetyl-CoA + H2O + Oxaloacetate (R00351, EC 2.3.3.1). Catalysed by citrate synthase: LPB144_12610.
(2) Citrate <=> cis-Aconitate. Citrate <=> cis-Aconitate + H2O (R01325, EC 4.2.1.3). Catalysed by aconitate hydratase A / 2-methylisocitrate dehydratase: LPB144_00235.
(3) cis-Aconitate <=> Isocitrate. Isocitrate <=> cis-Aconitate + H2O (R01900, EC 4.2.1.3). Catalysed by aconitate hydratase A / 2-methylisocitrate dehydratase: LPB144_00235.
(4) Isocitrate <=> Glyoxylate. Reaction R00479. No gene is listed for this step.
(5) Acetyl-CoA + Glyoxylate => (S)-Malate. Reaction R00472 or R00473 then R10612. No gene is listed for this step.
(6) (S)-Malate <=> Oxaloacetate. (S)-Malate + NAD+ <=> Oxaloacetate + NADH + H+ (R00342, EC 1.1.1.37). Catalysed by malate dehydrogenase: LPB144_12860.

C5 isoprenoid biosynthesis, mevalonate pathway (module M00095, partly present)
(1) Acetyl-CoA <=> Acetoacetyl-CoA. 2 Acetyl-CoA <=> CoA + Acetoacetyl-CoA (R00238, EC 2.3.1.16, 2.3.1.9). Catalysed by acetyl-CoA C-acetyltransferase: LPB144_03990; acetyl-CoA acyltransferase: LPB144_04635.
(2) Acetoacetyl-CoA + Acetyl-CoA <=> (S)-3-Hydroxy-3-methylglutaryl-CoA. Reaction R01978. No gene is listed for this step.
(3) (S)-3-Hydroxy-3-methylglutaryl-CoA <=> (R)-Mevalonate. Reaction R02082. No gene is listed for this step.
(4) (R)-Mevalonate <=> (R)-5-Phosphomevalonate. ATP + (R)-Mevalonate <=> ADP + (R)-5-Phosphomevalonate (R02245, EC 2.7.1.36). Catalysed by mevalonate kinase: LPB144_08995.
(5) (R)-5-Phosphomevalonate <=> (R)-5-Diphosphomevalonate. Reaction R03245. No gene is listed for this step.
(6) (R)-5-Diphosphomevalonate <=> Isopentenyl diphosphate. ATP + (R)-5-Diphosphomevalonate <=> ADP + Orthophosphate + Isopentenyl diphosphate + CO2 (R01121, EC 4.1.1.33). Catalysed by diphosphomevalonate decarboxylase: LPB144_08990.
(7) Isopentenyl diphosphate <=> Dimethylallyl diphosphate (R01123, EC 5.3.3.2). Catalysed by isopentenyl-diphosphate Delta-isomerase: LPB144_06300.

Ornithine-ammonia cycle (module M00978, partly present)
(1) Ammonia <=> L-Glutamine. ATP + L-Glutamate + Ammonia <=> ADP + Orthophosphate + L-Glutamine (R00253, EC 6.3.1.2). Catalysed by glutamine synthetase: LPB144_07015.
(2) L-Glutamine <=> Carbamoyl phosphate. 2 ATP + L-Glutamine + HCO3- + H2O <=> 2 ADP + Orthophosphate + L-Glutamate + Carbamoyl phosphate (R00575, EC 6.3.5.5). Catalysed by carbamoyl-phosphate synthase large subunit: LPB144_04515; carbamoyl-phosphate synthase small subunit: LPB144_12590.
(3) Carbamoyl phosphate <=> L-Citrulline. Reaction R01398. No gene is listed for this step.
(4) L-Citrulline <=> N-(L-Arginino)succinate. ATP + L-Citrulline + L-Aspartate <=> AMP + Diphosphate + N-(L-Arginino)succinate (R01954, EC 6.3.4.5). Catalysed by argininosuccinate synthase: LPB144_01740.
(5) N-(L-Arginino)succinate <=> L-Arginine. N-(L-Arginino)succinate <=> Fumarate + L-Arginine (R01086, EC 4.3.2.1). Catalysed by argininosuccinate lyase: LPB144_01775.
(6) L-Arginine <=> CO2 + Ammonia. Reaction R13308. No gene is listed for this step.

Phenylalanine biosynthesis, chorismate => phenylpyruvate => phenylalanine (module M00024, partly present)
(1) Chorismate <=> Prephenate (R01715, EC 5.4.99.5). Catalysed by chorismate mutase: LPB144_07535.
(2) Prephenate <=> Phenylpyruvate. Prephenate <=> Phenylpyruvate + H2O + CO2 (R01373, EC 4.2.1.51). Catalysed by prephenate dehydratase: LPB144_07550.
(3) Phenylpyruvate <=> L-Phenylalanine. L-Phenylalanine + 2-Oxoglutarate <=> Phenylpyruvate + L-Glutamate (R00694, EC 2.6.1.1, 2.6.1.9). Catalysed by aspartate aminotransferase: LPB144_07280, LPB144_13080; histidinol-phosphate aminotransferase: LPB144_03205.

Lutein biosynthesis, plants, lycopene => lutein (module M01040, partly present)
(1) Lycopene <=> delta-Carotene. Reaction R06963. No gene is listed for this step.
(2) delta-Carotene <=> alpha-Carotene (R06962, EC 5.5.1.19). Catalysed by lycopene beta-cyclase: LPB144_00245.
(3) alpha-Carotene <=> Zeinoxanthin. alpha-Carotene + 2 Reduced ferredoxin + H+ + Oxygen <=> Zeinoxanthin + 2 Oxidized ferredoxin + H2O (R07530, EC 1.14.15.24). Catalysed by beta-carotene 3-hydroxylase: LPB144_00250.
(4) Zeinoxanthin <=> Lutein. Reaction R07531. No gene is listed for this step.

Further reactions
3-Oxo-OPC8-CoA <=> OPC6-CoA. OPC6-CoA + Acetyl-CoA <=> CoA + 3-Oxo-OPC8-CoA (R07891, EC 2.3.1.16). Catalysed by acetyl-CoA acyltransferase: LPB144_04635.
3-Oxo-OPC6-CoA <=> OPC4-CoA. OPC4-CoA + Acetyl-CoA <=> CoA + 3-Oxo-OPC6-CoA (R07895, EC 2.3.1.16). Catalysed by acetyl-CoA acyltransferase: LPB144_04635.
3-Oxo-OPC4-CoA <=> (+)-7-Isojasmonic acid CoA. (+)-7-Isojasmonic acid CoA + Acetyl-CoA <=> CoA + 3-Oxo-OPC4-CoA (R07899, EC 2.3.1.16). Catalysed by acetyl-CoA acyltransferase: LPB144_04635.
(S)-3-Hydroxy-3-methylglutaryl-CoA <=> (R)-Mevalonate. (R)-Mevalonate + CoA + 2 NAD+ <=> (S)-3-Hydroxy-3-methylglutaryl-CoA + 2 NADH + 2 H+ (R02081, EC 1.1.1.88). Catalysed by hydroxymethylglutaryl-CoA reductase: LPB144_11860.
Glycine <=> L-Serine. 5,10-Methylenetetrahydrofolate + Glycine + H2O <=> Tetrahydrofolate + L-Serine (R00945, EC 2.1.2.1). Catalysed by glycine hydroxymethyltransferase: glyA (LPB144_05885).
Hydroxypyruvate <=> D-Glycerate. D-Glycerate + NAD+ <=> Hydroxypyruvate + NADH + H+ (R01388, EC 1.1.1.81). Catalysed by glyoxylate/hydroxypyruvate reductase: LPB144_07660.
Hydroxypyruvate <=> D-Glycerate. D-Glycerate + NADP+ <=> Hydroxypyruvate + NADPH + H+ (R01392, EC 1.1.1.79, 1.1.1.81). Catalysed by glyoxylate/hydroxypyruvate reductase: LPB144_07660.
Glycine <=> Ammonia. Glycine + Tetrahydrofolate + NAD+ <=> 5,10-Methylenetetrahydrofolate + Ammonia + CO2 + NADH + H+ (R01221, EC 1.4.1.27). Catalysed by glycine cleavage system P protein (glycine dehydrogenase): LPB144_12270; dihydrolipoyl dehydrogenase: LPB144_01505, LPB144_02715; glycine cleavage system T protein (aminomethyltransferase): LPB144_04030; glycine cleavage system H protein: LPB144_08225.
2-Methoxy-6-all-trans-polyprenyl-1,4-benzoquinol <=> 5-Methoxy-2-methyl-3-(all-trans-polyprenyl)benzene-1,4-diol. S-Adenosyl-L-methionine + 2-Methoxy-6-all-trans-polyprenyl-1,4-benzoquinol <=> S-Adenosyl-L-homocysteine + 5-Methoxy-2-methyl-3-(all-trans-polyprenyl)benzene-1,4-diol (R09737, EC 2.1.1.201). Catalysed by demethylmenaquinone methyltransferase / 2-methoxy-6-polyprenyl-1,4-benzoquinol methylase: LPB144_07295.
D-Fructose 6-phosphate <=> D-Mannose 6-phosphate. D-Mannose 6-phosphate <=> D-Fructose 6-phosphate (R00772, EC 5.3.1.8). Catalysed by mannose-6-phosphate isomerase: LPB144_03300.
D-Mannose 6-phosphate <=> D-Mannose 1-phosphate (R01818, EC 5.4.2.8). Catalysed by phosphomannomutase: LPB144_01975.
D-Mannose 1-phosphate <=> GDP-mannose. GTP + D-Mannose 1-phosphate <=> Diphosphate + GDP-mannose (R00885, EC 2.7.7.13). Catalysed by mannose-1-phosphate guanylyltransferase: LPB144_08465, LPB144_12230.
D-Glyceraldehyde 3-phosphate + Pyruvate <=> 1-Deoxy-D-xylulose 5-phosphate. Pyruvate + D-Glyceraldehyde 3-phosphate <=> 1-Deoxy-D-xylulose 5-phosphate + CO2 (R05636, EC 2.2.1.7). Catalysed by 1-deoxy-D-xylulose-5-phosphate synthase: LPB144_09695.
Anthraniloyl-CoA <=> 2-Methylquinolin-4-ol. Anthraniloyl-CoA + 2 Malonyl-CoA <=> 2-Methylquinolin-4-ol + 3 CO2 + 3 CoA (R12049, EC 2.3.1.-). Catalysed by acyl carrier protein: LPB144_03375, LPB144_03640, LPB144_10095.
Indoleglycerol phosphate <=> Indole. Indoleglycerol phosphate <=> Indole + D-Glyceraldehyde 3-phosphate (R02340, EC 4.2.1.20). Catalysed by tryptophan synthase alpha chain: LPB144_13195; tryptophan synthase beta chain: LPB144_13200.
